One subsystem of SRR9274607.asm1 (Gibbons-Lab/2021_microbiome_course_data), a genome-scale metabolic model of an organism or community that the file does not name: 9 reactions and 3 genes.
The model file names no subsystems; reactions are grouped by the subsystem or pathway that their identifiers have in BiGG, VMH, KEGG or MetaCyc, so a group may be only a fragment of its pathway.

reaction | equation | compartment | EC | gene rule | PMID
L-aminoadipate-semialdehyde dehydrogenase (NADH) | L 2 Aminoadipate 6 semialdehyde + H2O + NAD+ → L 2 Aminoadipate + 2 H+ + NADH | cytosol | 1.2.1.31 | - | -
2 aminoadipate transaminase | 2 Oxoadipate + L-Glutamate ⇌ L 2 Aminoadipate + 2-Oxoglutarate | cytosol | 2.6.1.39 | k141_1988_51 | -
5-aminopentanoate:2-oxoglutarate aminotransferase | 5-Aminopentanoate + 2-Oxoglutarate ⇌ L-Glutamate + 5-Oxopentanoate | cytosol | 2.6.1.48 | - | -
Glutarate-semialdehyde:NAD+ oxidoreductase | H2O + NAD+ + 5-Oxopentanoate ⇌ Glutarate + 2 H+ + NADH | cytosol | 1.2.1.20 | - | -
Glutaryl-CoA synthetase | ATP + CoA + Glutarate → ADP + Glutaryl-CoA mitochondria + Phosphate | cytosol | 6.2.1.6 | k141_845_125 | -
Glutaryl CoAdihydrolipoamide S succinyltransferase | S-Glutaryldihydrolipoamide + CoA ⇌ Dihydrolipoamide + Glutaryl-CoA mitochondria | cytosol | 2.3.1.61 | k141_1319_124 | -
Cadaverine aminotranferase | 1,5-Diaminopentane + 2-Oxoglutarate → L-Glutamate + H2O + H+ + Piperideine | cytosol | - | - | -
Piperideine dehydrogenase | 2 H2O + NAD+ + Piperideine → 5-Aminopentanoate + H+ + NADH | cytosol | 1.5.1 | - | -
2 Oxoadipatelipoamde 2 oxidoreductase decarboxylating and acceptor succinylating | 2 Oxoadipate + H+ + Lipoamide → S-Glutaryldihydrolipoamide + CO2 | cytosol | 1.2.4.2 | k141_1319_124 | -

Genes: k141_1988_51, k141_845_125, k141_1319_124

Subsystem: Lysine metabolism